One subsystem of mergedModel (LewisLabUCSD/celegans_reconciliation), a genome-scale metabolic model of Caenorhabditis elegans: 22 reactions and 30 genes.

1. D-Aspartate:oxygen oxidoreductase (deaminating)
   H2O + O2 + D-Aspartate => Oxaloacetate + Hydrogen peroxide + Ammonium  (cytosol)
   Genes: ddo-1 or ddo-2 or ddo-3
   Note: GENE_LIST: ddo-1; ddo-3; ddo-2
Equation: [c] : asp-D + h2o + o2 = h2o2 + nh4 + oaa

2. L-Aspartate:2-oxoglutarate aminotransferase
   2-Oxoglutarate + L-Aspartate <=> Oxaloacetate + L-glutamate  (cytosol)
   Genes: got-1.1 or got-1.2 or got-1.3
   Note: GENE_LIST: got-1.1; got-1.3; got-1.2
Equation: [c] : akg + asp-L = glu-L + oaa

3. L-Glutamate:NADP+ oxidoreductase (deaminating)
   H2O + L-glutamate + NADP+ <=> 2-Oxoglutarate + H+ + NADPH + Ammonium  (cytosol)
   Genes: W07E11.1
   Note: GENE_LIST: W07E11.1
Equation: [c] : glu-L + h2o + nadp = akg + h + nadph + nh4

4. L-Glutamate:NAD+ oxidoreductase (transaminating)
   2-Oxoglutarate + H+ + L-glutamine + NADH => 2 L-glutamate + NAD+  (cytosol)
   Genes: W07E11.1
   Note: GENE_LIST: W07E11.1
Equation: [c] : akg + gln-L + h + nadh = (2) glu-L + nad

5. L-Glutamate:ammonia ligase (ADP-forming)
   L-glutamate + ATP + Ammonium => Phosphate + H+ + L-glutamine + ADP  (cytosol)
   Genes: gln-1 or gln-2 or gln-3 or gln-5 or gln-6
   Note: GENE_LIST: gln-3; gln-2; gln-1; gln-6; gln-5
Equation: [c] : atp + glu-L + nh4 = adp + gln-L + h + pi

6. L-Glutamate:NADP+ oxidoreductase (transaminating)
   2-Oxoglutarate + H+ + L-glutamine + NADPH => 2 L-glutamate + NADP+  (cytosol)
   Genes: W07E11.1
   Note: GENE_LIST: W07E11.1
Equation: [c] : akg + gln-L + h + nadph = (2) glu-L + nadp

7. L-glutamate 1-carboxy-lyase (4-aminobutanoate-forming)
   H+ + L-glutamate => CO2 + 4-Aminobutanoate  (cytosol)
   Genes: unc-25
   Note: GENE_LIST: unc-25
Equation: [c] : glu-L + h = 4abut + co2

8. L-Glutamine amidohydrolase
   H2O + L-glutamine => L-glutamate + Ammonium  (cytosol)
   Genes: glna-1 or glna-2 or glna-3
   Note: GENE_LIST: glna-3; glna-2; glna-1
Equation: [c] : gln-L + h2o = glu-L + nh4

9. L-aspartate:L-glutamine amido-ligase (AMP-forming)
   H2O + L-glutamine + ATP + L-Aspartate => Diphosphate + H+ + L-glutamate + AMP + L-Asparagine  (cytosol)
   Genes: asns-1 or asns-2
   Note: GENE_LIST: asns-1; asns-2
Equation: [c] : asp-L + atp + gln-L + h2o = amp + asn-L + glu-L + h + ppi

10. L-Asparagine amidohydrolase
   H2O + L-Asparagine => L-Aspartate + Ammonium  (cytosol)
   Genes: C27A7.5
   Note: GENE_LIST: C27A7.5
Equation: [c] : asn-L + h2o = asp-L + nh4

11. L-glutamine:D-fructose-6-phosphate isomerase (deaminating)
   D-Fructose 6-phosphate + L-glutamine => L-glutamate + D-Glucosamine 6-phosphate  (cytosol)
   Genes: gfat-1 or gfat-2
   Note: GENE_LIST: gfat-1; gfat-2
Equation: [c] : f6p + gln-L = gam6p + glu-L

12. L-Alanine:glyoxylate aminotransferase
   Glyoxylate + L-Alanine <=> Glycine + Pyruvate  (cytosol)
   Genes: T09B4.8 or agxt-1
   Note: GENE_LIST: T09B4.8; T14D7.1
Equation: [c] : ala-L + glx = gly + pyr

13. L-Alanine:glyoxylate aminotransferase
   Glyoxylate + L-Alanine <=> Glycine + Pyruvate  (mitochondrion)
   Genes: T09B4.8 or agxt-1
   Note: GENE_LIST: T09B4.8; T14D7.1
Equation: [m] : ala-L + glx = gly + pyr

14. L-Alanine:2-oxoglutarate aminotransferase
   2-Oxoglutarate + L-Alanine <=> L-glutamate + Pyruvate  (mitochondrion)
   Genes: C32F10.8
   Note: GENE_LIST: C32F10.8
Equation: [m] : akg + ala-L = glu-L + pyr

15. L-glutamate:NAD+ oxidoreductase (deaminating)
   H2O + L-glutamate + NAD+ <=> 2-Oxoglutarate + H+ + NADH + Ammonium  (mitochondrion)
   Genes: gdh-1
   Note: GENE_LIST: gdh-1
Equation: [m] : glu-L + h2o + nad = akg + h + nadh + nh4

16. L-Glutamate:NADP+ oxidoreductase (deaminating)
   H2O + L-glutamate + NADP+ <=> 2-Oxoglutarate + H+ + NADPH + Ammonium  (mitochondrion)
   Genes: gdh-1
   Note: GENE_LIST: gdh-1
Equation: [m] : glu-L + h2o + nadp = akg + h + nadph + nh4

17. L-Aspartate:2-oxoglutarate aminotransferase
   2-Oxoglutarate + L-Aspartate <=> Oxaloacetate + L-glutamate  (mitochondrion)
   Genes: got-2.1 or got-2.2
   Note: GENE_LIST: got-2.2; got-2.1
Equation: [m] : akg + asp-L = glu-L + oaa

18. L-glutamate 1-carboxy-lyase (4-aminobutanoate-forming)
   H+ + L-glutamate => CO2 + 4-Aminobutanoate  (mitochondrion)
   Genes: unc-25
   Note: GENE_LIST: unc-25
Equation: [m] : glu-L + h = 4abut + co2

19. 4-aminobutanoate:2-oxoglutarate aminotransferase
   2-Oxoglutarate + 4-Aminobutanoate <=> Succinic semialdehyde + L-glutamate  (mitochondrion)
   Genes: gta-1
   Note: GENE_LIST: gta-1
Equation: [m] : 4abut + akg = glu-L + sucsal

20. Succinate-semialdehyde:NAD+ oxidoreductase
   H2O + Succinic semialdehyde + NAD+ => 2 H+ + NADH + Succinate  (mitochondrion)
   Genes: alh-7
   Note: GENE_LIST: alh-7
Equation: [m] : sucsal + nad + h2o = succ + nadh + (2) h

21. (S)-1-pyrroline-5-carboxylate:NAD+ oxidoreductase
   2 H2O + 1-Pyrroline-5-carboxylate + NAD+ => H+ + L-glutamate + NADH  (mitochondrion)
   Genes: alh-6
   Note: GENE_LIST: alh-6
Equation: [m] : 1pyr5c + (2) h2o + nad = glu-L + h + nadh

22. (S)-1-pyrroline-5-carboxylate:NADP+ oxidoreductase
   2 H2O + 1-Pyrroline-5-carboxylate + NADP+ => H+ + L-glutamate + NADPH  (mitochondrion)
   Genes: alh-6
   Note: GENE_LIST: alh-6
Equation: [m] : 1pyr5c + (2) h2o + nadp = glu-L + h + nadph

Subsystem: Alanine, aspartate and glutamate metabolism